Dorea_formicigenerans (ChildrenGutMicrobialGEMs): D-Glutamine and D-glutamate metabolism
Organism: Dorea formicigenerans
3 reactions.

1. L-Glutamate racemase (rxn00193), EC 5.1.1.3
   L-Glutamate ⇌ D-Glutamate  (cyrosol)

2. UDP-N-acetylmuramoyl-L-alanine:D-glutamate ligase(ADP-forming) (rxn02008), EC 6.3.2.9
   ATP + D-Glutamate + UDP-N-acetylmuramoyl-L-alanine → H+ + ADP + Phosphate + UDP-N-acetylmuramoyl-L-alanyl-D-glutamate  (cyrosol)

3. UDP-N-acetylmuramate:L-alanine ligase (ADP-forming) (rxn02286), EC 6.3.2.8
   ATP + L-Alanine + UDP-MurNAc → H+ + ADP + Phosphate + UDP-N-acetylmuramoyl-L-alanine  (cyrosol)